# Sulfur cycle - Actinobacillus porcitonsillarum
KEGG pathway apor01320
Organism: Actinobacillus porcitonsillarum (Prokaryotes > Bacteria > other Gammaproteobacteria > Actinobacillus)
Genes are placed on KEGG's reference pathway by orthology. The organism may not use every step.
Class: Pathway map

[Assimilatory sulfate reduction, sulfate => H2S (module M00176, partly present)]
(1) Sulfate => Adenylyl sulfate. ATP + Sulfate <=> Diphosphate + Adenylyl sulfate (R00529, EC 2.7.7.4). Catalysed by sulfate adenylyltransferase subunit 1: DDU33_03805; sulfate adenylyltransferase subunit 2: DDU33_03800.
(2) Adenylyl sulfate => 3'-Phosphoadenylyl sulfate. Reaction R00509. No gene is listed for this step.
(3) 3'-Phosphoadenylyl sulfate => Sulfite. Thioredoxin + 3'-Phosphoadenylyl sulfate <=> Thioredoxin disulfide + Sulfite + Adenosine 3',5'-bisphosphate (R02021, EC 1.8.4.8). Catalysed by phosphoadenosine phosphosulfate reductase: DDU33_03795.
(4) Sulfite => Hydrogen sulfide. Hydrogen sulfide + 3 NADP+ + 3 H2O <=> Sulfite + 3 NADPH + 3 H+ (R00858, EC 1.8.1.2). Catalysed by sulfite reductase (NADPH) flavoprotein alpha-component: DDU33_03730; sulfite reductase (NADPH) hemoprotein beta-component: DDU33_03725.

[Further reactions]
- Hydrogen sulfide => L-Cysteine. O-Acetyl-L-serine + Hydrogen sulfide <=> L-Cysteine + Acetate (R00897, EC 2.5.1.47). Catalysed by cysteine synthase: DDU33_02320.

[Modules complete in this genome]
- Cysteine biosynthesis, serine => cysteine (M00021)
